Fusobacterium_mortiferum (ChildrenGutMicrobialGEMs): Arginine and proline metabolism
Organism: Fusobacterium mortiferum
8 reactions.

- H+ + L-Arginine → CO2 + Agmatine in the cytosol. L-Arginine carboxy-lyase (EC 4.1.1.19), no gene assigned.
- NAD + L-Proline ⇌ H+ + NADH + 1-Pyrroline-5-carboxylate in the cytosol. L-Proline:NAD+ 5-oxidoreductase (EC 1.5.1.2), no gene assigned.
- NADP + L-Proline ⇌ H+ + NADPH + 1-Pyrroline-5-carboxylate in the cytosol. L-Proline:NADP+ 5-oxidoreductase (EC 1.5.1.2), no gene assigned.
- H+ + ATP + L-Glutamate ⇌ ADP + L-Glutamyl 5-phosphate in the cytosol. ATP:L-glutamate 5-phosphotransferase (EC 2.7.2.11), no gene assigned.
- NADPH + L-Glutamyl 5-phosphate → Phosphate + NADP + L-Glutamate5-semialdehyde in the cytosol. L-Glutamate-5-semialdehyde:NADP+ 5-oxidoreductase (phosphorylationg) (EC 1.2.1.41), no gene assigned.
- L-Glutamate5-semialdehyde → H+ + H2O + 1-Pyrroline-5-carboxylate in the cytosol. L-glutamate 5-semialdehyde dehydratase (spontaneous), encoded by unknown gene.
- 2 H+ + Phosphate + Citrulline → Carbamoylphosphate + Ornithine in the cytosol. Carbamoyl-phosphate:L-ornithine carbamoyltransferase (EC 2.1.3.3), encoded by unknown gene.
- H+ + Ornithine → CO2 + Putrescine in the cytosol. L-Ornithine carboxy-lyase (EC 4.1.1.17), encoded by unknown gene.